Cardiolipin Biosynthesis CL(16:1(9Z)/15:0cycw5/16:1(9Z)/15:0cycw5) (SMP0676128)

Organism: Vibrio fischeri
Category: Metabolite Pathway / Metabolic
Propagated by homology from SMP0641459

Summary:
Phospholipids are membrane components in E. coli. The major phospholipids of E. coli are phosphatidylethanolamine, phosphatidylglycerol, and cardiolipin. All phospholipids contain sn-glycerol-3-phosphate esterified with fatty acids at the sn-1 and sn-2 positions. The reaction starts from a glycerone phosphate (dihydroxyacetone phosphate) produced in glycolysis. The glycerone phosphate is transformed into an sn-glycerol 3-phosphate (glycerol 3 phosphate) by NADPH-driven glycerol-3-phosphate dehydrogenase. sn-Glycerol 3-phosphate is transformed to a 1-acyl-sn-glycerol 3-phosphate (lysophosphatidic acid). This can be achieved by an sn-glycerol-3-phosphate acyltransferase that interacts either with a long-chain acyl-CoA or with an acyl-[acp]. The 1-acyl-sn-glycerol 3-phosphate is transformed into a 1,2-diacyl-sn-glycerol 3-phosphate (phosphatidic acid) through a 1-acylglycerol-3-phosphate O-acyltransferase. This compound is then converted into a CPD-diacylglycerol through a CTP phosphatidate cytididyltransferase. CPD-diacylglycerol can be transformed either into an L-1-phosphatidylserine or an L-1-phosphatidylglycerol-phosphate through a phosphatidylserine synthase or a phosphatidylglycerophosphate synthase, respectively. The L-1-phosphatidylserine transforms into L-1-phosphatidylethanolamine through a phosphatidylserine decarboxylase. On the other hand, L-1-phosphatidylglycerol-phosphate gets transformed into an L-1-phosphatidyl-glycerol through a phosphatidylglycerophosphatase. These 2 products combine to produce a cardiolipin and an ethanolamine. The L-1 phosphatidyl-glycerol can also interact with cardiolipin synthase resulting in a glycerol and a cardiolipin.